Lysine biosynthesis in Clostridioides difficile 630
Subsystem of 272563.120 (emmamglass/PATHGENN), a genome-scale metabolic model of Clostridioides difficile 630. It holds 12 reactions and 36 genes.
The model file names no subsystems; reactions are grouped by the subsystem or pathway that their identifiers have in BiGG, VMH, KEGG or MetaCyc, so a group may be only a fragment of its pathway.
Gene identifiers with a prefix, such as aoe:Clos_1183, appear to be sequence matches in KEGG and can belong to other species.

1. 2-Aminoadipic Aminotransferase (rxn17384_c), EC 2.6.1.39
   L-2-Aminoadipate + 2-Oxoglutarate <-> 2-Oxoadipate + L-Glutamate  (cytosol)
   Genes: aoe:Clos_1183 or mas:Mahau_2250 or cdf:CD630_36640 or pdc:CDIF630_02666 or cdrk:B9W14_12950 or dai:Desaci_2415 or roc:HF520_02675 or dgi:Desgi_0526 or cck:Ccar_08480 or pasa:BAOM_4979

2. N-Succinyl-L-2,6-Diaminoheptanedioate:2-Oxoglutarate Amino-Transferase (rxn03087_c), EC 2.6.1.17
   2-Oxoglutarate + N-Succinyl-L-2,6-diaminopimelate <-> N-Succinyl-L-2-amino-6-oxopimelate + L-Glutamate  (cytosol)
   Genes: cdf:CD630_20310

3. Succinyl-Coa:2,3,4,5-Tetrahydropyridine-2,6-Dicarboxylate N-Succinyltransferase (rxn03031_c), EC 2.3.1.117
   H2O + Succinyl-CoA + tetrahydrodipicolinate <-> N-Succinyl-L-2-amino-6-oxopimelate + CoA  (cytosol)
   Genes: cdf:CD630_32270

4. (S)-2,3,4,5-tetrahydropyridine-2,6-dicarboxylate:NAD(P)+ oxidoreductase (rxn27816_c), EC 1.3.1.26
   tetrahydrodipicolinate + NAD <-> Dihydrodipicolinate + NADH + H+  (cytosol)
   Genes: cdf:CD630_32260 or cdf:CD630_32290

5. (S)-2,3,4,5-tetrahydropyridine-2,6-dicarboxylate:NAD(P)+ oxidoreductase (rxn27815_c), EC 1.3.1.26
   NADP + tetrahydrodipicolinate <-> NADPH + H+ + Dihydrodipicolinate  (cytosol)
   Genes: cdf:CD630_32260 or cdf:CD630_32290

6. N-Succinyl-LL-2,6-diaminoheptanedioate amidohydrolase (rxn01973_c), EC 3.5.1.18
   N-Succinyl-L-2,6-diaminopimelate + H2O <-> LL-2,6-Diaminopimelate + Succinate  (cytosol)
   Genes: lacy:A4V08_35160 or cdf:CD630_02910 or pdc:CDIF630_02177 or jeh:EJN90_09380 or rul:UC8_11290 or pub:SAR11_0462 or pbut:DTO10_24865 or pdc:CDIF630_00257 or puf:UFO1_1051 or tli:Tlie_0019

7. N6-Acetyl-LL-2,6-diaminoheptanedioate amidohydrolase (rxn01972_c), EC 3.5.1.47
   N-acetyl-LL-2,6-diaminopimelate + H2O <-> LL-2,6-Diaminopimelate + Acetate  (cytosol)
   Genes: cdf:CD630_32210 or mpz:Marpi_0578

8. DAPE (rxn27789_c), EC 5.1.1.7
   LL-2,6-Diaminopimelate <-> meso-2,6-Diaminopimelate  (cytosol)
   Genes: cdf:CD630_25900

9. DAP-decarboxylase (rxn27788_c), EC 4.1.1.20
   meso-2,6-Diaminopimelate + H+ -> L-Lysine + CO2  (cytosol)
   Genes: cdf:CD630_20530 or caer:CSV91_01285 or cdf:CD630_18080

10. Udp-N-Acetylmuramoyl-L-Alanyl-D-Glutamate:(L)-Meso-2,6-Diaminoheptanedioate Gamma-Ligase (Adp-Forming) (rxn02011_c), EC 6.3.2.13
   UDP-N-acetylmuramoyl-L-alanyl-D-glutamate + ATP + meso-2,6-Diaminopimelate -> UDP-N-acetylmuramoyl-L-alanyl-D-gamma-glutamyl-meso-2-6-diaminopimelate + ADP + Phosphate + H+  (cytosol)
   Genes: cdf:CD630_26640

11. UDP-N-acetylmuramoyl-L-alanyl-D-glutamyl-meso-2,6-diaminopimeloyl-D-alanyl-D-alanine synthetase (rxn13914_c), EC 6.3.2.10, 6.3.2.15
   Ala-Ala + UDP-N-acetylmuramoyl-L-alanyl-D-gamma-glutamyl-meso-2-6-diaminopimelate + ATP <-> ADP + Phosphate + H+ + UDP-N-acetylmuramoyl-L-alanyl-D-glutamyl-6-carboxy-L-lysyl-D-alanyl- D-alanine  (cytosol)
   Genes: dsf:UWK_01734 or thu:AC731_011185 or cdf:CD630_26550 or halk:CUU95_12670

12. Homocitrate Synthase (rxn30391_c), EC 2.3.3.14, 4.1.3.21
   H2O + Acetyl-CoA + 2-Oxoglutarate -> Homocitrate + CoA + H+  (cytosol)
   Genes: cdf:CD630_08320

Genes: aoe:Clos_1183, mas:Mahau_2250, cdf:CD630_36640, pdc:CDIF630_02666, cdrk:B9W14_12950, dai:Desaci_2415, roc:HF520_02675, dgi:Desgi_0526, cck:Ccar_08480, pasa:BAOM_4979, cdf:CD630_32260, cdf:CD630_32290, lacy:A4V08_35160, cdf:CD630_02910, pdc:CDIF630_02177, jeh:EJN90_09380, rul:UC8_11290, pub:SAR11_0462, pbut:DTO10_24865, pdc:CDIF630_00257, puf:UFO1_1051, tli:Tlie_0019, dsf:UWK_01734, thu:AC731_011185, cdf:CD630_26550, halk:CUU95_12670, cdf:CD630_08320, cdf:CD630_32210, mpz:Marpi_0578, cdf:CD630_20530, caer:CSV91_01285, cdf:CD630_18080, cdf:CD630_20310, cdf:CD630_26640, cdf:CD630_25900, cdf:CD630_32270